A KEGG organism pathway
Organism: Nocardia huaxiensis (Prokaryotes > Bacteria > Actinomycetota > Nocardia)
The steps and any description are KEGG's general ones. This genome's genes are matched to them by orthology.

[Reaction sequence 1]
(1) ADP => dADP. dADP + Thioredoxin disulfide + H2O <=> Thioredoxin + ADP (R02017, EC 1.17.4.1). Catalysed by ribonucleoside-diphosphate reductase alpha chain: nrdE (H0264_33885); ribonucleoside-diphosphate reductase beta chain: nrdF (H0264_33840).
(2) dADP <=> dATP. ATP + dADP <=> ADP + dATP (R01137, EC 2.7.4.6). Catalysed by nucleoside-diphosphate kinase: ndk (H0264_34655).
(3) New starting compound: GDP => dGDP. dGDP + Thioredoxin disulfide + H2O <=> GDP + Thioredoxin (R02019, EC 1.17.4.1). Catalysed by ribonucleoside-diphosphate reductase alpha chain: nrdE; ribonucleoside-diphosphate reductase beta chain: nrdF.
(4) dGDP <=> dGTP. ATP + dGDP <=> ADP + dGTP (R01857, EC 2.7.4.6). Catalysed by nucleoside-diphosphate kinase: ndk.
(5) New starting compound: CDP => dCDP. dCDP + Thioredoxin disulfide + H2O <=> Thioredoxin + CDP (R02024, EC 1.17.4.1). Catalysed by ribonucleoside-diphosphate reductase alpha chain: nrdE; ribonucleoside-diphosphate reductase beta chain: nrdF.
(6) dCDP <=> dCTP. ATP + dCDP <=> ADP + dCTP (R02326, EC 2.7.4.6). Catalysed by nucleoside-diphosphate kinase: ndk.
(7) New starting compound: UDP <=> dUDP. dUDP + Thioredoxin disulfide + H2O <=> Thioredoxin + UDP (R02018, EC 1.17.4.1). Catalysed by ribonucleoside-diphosphate reductase alpha chain: nrdE; ribonucleoside-diphosphate reductase beta chain: nrdF.
(8) dUDP <=> dUTP. ATP + dUDP <=> ADP + dUTP (R02331, EC 2.7.4.6). Catalysed by nucleoside-diphosphate kinase: ndk.

[Reaction sequence 2]
(1) UDP <=> dUDP. Reaction R02018 (nrdE, nrdF), as in step 7 of reaction sequence 1.
(2) dUDP <=> dUTP. Reaction R02331 (ndk), as in step 8 of reaction sequence 1.
(3) dUTP => dUMP. dUTP + H2O <=> dUMP + Diphosphate (R02100, EC 3.6.1.23). Catalysed by dUTP diphosphatase: dut (H0264_29485).
(4) dUMP => dTMP. dUMP + 5,10-Methylenetetrahydrofolate <=> Dihydrofolate + dTMP (R02101, EC 2.1.1.45). Catalysed by thymidylate synthase: H0264_09470.
(5) dTMP => dTDP. ATP + dTMP <=> ADP + dTDP (R02094, EC 2.7.4.9). Catalysed by dTMP kinase: H0264_12330.
(6) dTDP <=> dTTP. ATP + dTDP <=> ADP + dTTP (R02093, EC 2.7.4.6). Catalysed by nucleoside-diphosphate kinase: ndk.

[Reaction sequence 3]
(1) IMP => Xanthosine 5'-phosphate. IMP + NAD+ + H2O <=> Xanthosine 5'-phosphate + NADH + H+ (R01130, EC 1.1.1.205). Catalysed by IMP dehydrogenase: guaB (H0264_06480), H0264_06485.
(2) Xanthosine 5'-phosphate => GMP. ATP + Xanthosine 5'-phosphate + Ammonia <=> AMP + Diphosphate + GMP (R01230, EC 6.3.5.2). Catalysed by GMP synthase (glutamine-hydrolysing): guaA (H0264_06495), H0264_22955. Alternatively: ATP + Xanthosine 5'-phosphate + L-Glutamine + H2O <=> AMP + Diphosphate + GMP + L-Glutamate (R01231, EC 6.3.5.2). Catalysed by GMP synthase (glutamine-hydrolysing): guaA, H0264_22955.
(3) GMP <=> GDP. ATP + GMP <=> ADP + GDP (R00332, EC 2.7.4.8). Catalysed by guanylate kinase: gmk (H0264_27615).
(4) GDP <=> GTP. ATP + GDP <=> ADP + GTP (R00330, EC 2.7.4.6). Catalysed by nucleoside-diphosphate kinase: ndk.

[Reaction sequence 4]
(1) UMP <=> UDP. ATP + UMP <=> ADP + UDP (R00158, EC 2.7.4.22). Catalysed by uridylate kinase: H0264_32225.
(2) UDP <=> UTP. ATP + UDP <=> ADP + UTP (R00156, EC 2.7.4.6). Catalysed by nucleoside-diphosphate kinase: ndk.
(3) UTP => CTP. ATP + UTP + Ammonia <=> ADP + Orthophosphate + CTP (R00571, EC 6.3.4.2). Catalysed by CTP synthase: H0264_18130. Alternatively: ATP + UTP + L-Glutamine + H2O <=> ADP + Orthophosphate + CTP + L-Glutamate (R00573, EC 6.3.4.2). Catalysed by CTP synthase: H0264_18130.
(4) CTP <=> CDP. ATP + CDP <=> ADP + CTP (R00570, EC 2.7.4.6). Catalysed by nucleoside-diphosphate kinase: ndk.

[Reaction sequence 5 (genes listed for only part of it)]
(1) AMP => IMP. Reaction R00181. No gene is listed for this step.
(2) IMP => Inosine. IMP + H2O <=> Inosine + Orthophosphate (R01126, EC 3.1.3.5). Catalysed by 5'-nucleotidase: H0264_22425; 5'-nucleotidase: H0264_37585.
(3) From the substrate of step 1: AMP => Adenosine. AMP + H2O <=> Adenosine + Orthophosphate (R00183, EC 3.1.3.5). Catalysed by 5'-nucleotidase: H0264_22425; 5'-nucleotidase: H0264_37585.
(4) Adenosine => Inosine. Adenosine + H2O <=> Inosine + Ammonia (R01560, EC 3.5.4.4). Catalysed by adenosine deaminase: H0264_06880; purine-nucleoside/S-methyl-5'-thioadenosine phosphorylase / adenosine deaminase: pgeF (H0264_16550).
(5) Inosine <=> Hypoxanthine. Inosine + Orthophosphate <=> Hypoxanthine + alpha-D-Ribose 1-phosphate (R01863, EC 2.4.2.1). Catalysed by purine-nucleoside phosphorylase: H0264_06930; purine-nucleoside/S-methyl-5'-thioadenosine phosphorylase / adenosine deaminase: pgeF; purine/pyrimidine-nucleoside phosphorylase: H0264_28025.
(6) Hypoxanthine => Xanthine. Hypoxanthine + NAD+ + H2O <=> Xanthine + NADH + H+ (R01768, EC 1.17.1.4). Catalysed by xanthine dehydrogenase YagR molybdenum-binding subunit: H0264_31480; xanthine dehydrogenase YagS FAD-binding subunit: H0264_31475; xanthine dehydrogenase YagT iron-sulfur-binding subunit: H0264_31470.
(7) Xanthine => Urate. Xanthine + NAD+ + H2O <=> Urate + NADH + H+ (R02103, EC 1.17.1.4). Catalysed by xanthine dehydrogenase YagR molybdenum-binding subunit: H0264_31480; xanthine dehydrogenase YagS FAD-binding subunit: H0264_31475; xanthine dehydrogenase YagT iron-sulfur-binding subunit: H0264_31470.

[Reaction sequence 6]
(1) IMP => N6-(1,2-Dicarboxyethyl)-AMP. GTP + IMP + L-Aspartate <=> GDP + Orthophosphate + N6-(1,2-Dicarboxyethyl)-AMP (R01135, EC 6.3.4.4). Catalysed by adenylosuccinate synthase: H0264_27720, H0264_37735.
(2) N6-(1,2-Dicarboxyethyl)-AMP => AMP. N6-(1,2-Dicarboxyethyl)-AMP <=> Fumarate + AMP (R01083, EC 4.3.2.2). Catalysed by adenylosuccinate lyase: H0264_04270.
(3) AMP <=> ADP. ATP + AMP <=> 2 ADP (R00127, EC 2.7.4.3). Catalysed by adenylate kinase: H0264_05900, H0264_23860, H0264_35675.
(4) ADP <=> ATP. ATP + NDP <=> ADP + Nucleoside triphosphate (R00331, EC 2.7.4.6). Catalysed by nucleoside-diphosphate kinase: ndk.

[Reaction sequence 7 (genes listed for only part of it)]
(1) GMP => Guanosine. GMP + H2O <=> Guanosine + Orthophosphate (R01227, EC 3.1.3.5). Catalysed by 5'-nucleotidase: H0264_22425; 5'-nucleotidase: H0264_37585.
(2) Guanosine <=> Guanine. Guanosine + Orthophosphate <=> Guanine + alpha-D-Ribose 1-phosphate (R02147, EC 2.4.2.1). Catalysed by purine-nucleoside phosphorylase: H0264_06930; purine-nucleoside/S-methyl-5'-thioadenosine phosphorylase / adenosine deaminase: pgeF; purine/pyrimidine-nucleoside phosphorylase: H0264_28025.
(3) Guanine => Xanthine. Reaction R01676. No gene is listed for this step.
(4) Xanthine => Urate. Reaction R02103 (H0264_31480, H0264_31475, H0264_31470), as in step 7 of reaction sequence 5.

[Further reactions]
  Adenine <=> AMP. AMP + Diphosphate <=> Adenine + 5-Phospho-alpha-D-ribose 1-diphosphate (R00190, EC 2.4.2.7). Catalysed by adenine phosphoribosyltransferase: H0264_28085.
  Hypoxanthine => IMP. IMP + Diphosphate <=> Hypoxanthine + 5-Phospho-alpha-D-ribose 1-diphosphate (R01132, EC 2.4.2.8). Catalysed by hypoxanthine phosphoribosyltransferase: hpt (H0264_03330).
  GMP => IMP. IMP + Ammonia + NADP+ <=> GMP + NADPH + H+ (R01134, EC 1.7.1.7). Catalysed by GMP reductase: H0264_20095.
  dGTP => Deoxyguanosine. dGTP + H2O <=> Deoxyguanosine + Triphosphate (R01856, EC 3.1.5.1). Catalysed by dGTPase: H0264_14435.
  dGMP => Deoxyguanosine. dGMP + H2O <=> Deoxyguanosine + Orthophosphate (R01968, EC 3.1.3.5). Catalysed by 5'-nucleotidase: H0264_22425; 5'-nucleotidase: H0264_37585.
  Deoxyguanosine <=> Guanine. Deoxyguanosine + Orthophosphate <=> Guanine + 2-Deoxy-D-ribose 1-phosphate (R01969, EC 2.4.2.1). Catalysed by purine-nucleoside phosphorylase: H0264_06930.
  Guanine => GMP. GMP + Diphosphate <=> Guanine + 5-Phospho-alpha-D-ribose 1-diphosphate (R01229, EC 2.4.2.8). Catalysed by hypoxanthine phosphoribosyltransferase: hpt.
  dGMP <=> dGDP. ATP + dGMP <=> ADP + dGDP (R02090, EC 2.7.4.8). Catalysed by guanylate kinase: gmk.
  Cytosine => Uracil. Cytosine + H2O <=> Uracil + Ammonia (R00974, EC 3.5.4.1). Catalysed by cytosine/creatinine deaminase: H0264_31735.
  Uracil => UMP. UMP + Diphosphate <=> Uracil + 5-Phospho-alpha-D-ribose 1-diphosphate (R00966, EC 2.4.2.9). Catalysed by uracil phosphoribosyltransferase: upp (H0264_06915); pyrimidine operon attenuation protein / uracil phosphoribosyltransferase: pyrR (H0264_27655).
  UMP => Uridine. UMP + H2O <=> Uridine + Orthophosphate (R00963, EC 3.1.3.5). Catalysed by 5'-nucleotidase: H0264_22425; 5'-nucleotidase: H0264_37585.
  Uridine <=> Uracil. Uridine + Orthophosphate <=> Uracil + alpha-D-Ribose 1-phosphate (R01876, EC 2.4.2.2). Catalysed by purine/pyrimidine-nucleoside phosphorylase: H0264_28025.
  CMP => Cytidine. CMP + H2O <=> Cytidine + Orthophosphate (R00511, EC 3.1.3.5). Catalysed by 5'-nucleotidase: H0264_22425; 5'-nucleotidase: H0264_37585.
  CMP <=> CDP. ATP + CMP <=> ADP + CDP (R00512, EC 2.7.4.25). Catalysed by CMP/dCMP kinase: H0264_18170.
  Cytidine => Uridine. Cytidine + H2O <=> Uridine + Ammonia (R01878, EC 3.5.4.5). Catalysed by cytidine deaminase: H0264_06865.
  Cytidine <=> Cytosine. Cytidine + Orthophosphate <=> Cytosine + alpha-D-Ribose 1-phosphate (R02296, EC 2.4.2.2). Catalysed by purine/pyrimidine-nucleoside phosphorylase: H0264_28025.
  dUMP => dUDP. ATP + dUMP <=> ADP + dUDP (R02098, EC 2.7.4.9). Catalysed by dTMP kinase: H0264_12330.
  dUMP => Deoxyuridine. dUMP + H2O <=> Deoxyuridine + Orthophosphate (R02102, EC 3.1.3.5). Catalysed by 5'-nucleotidase: H0264_22425; 5'-nucleotidase: H0264_37585.
  dCMP => Deoxycytidine. dCMP + H2O <=> Deoxycytidine + Orthophosphate (R01664, EC 3.1.3.5). Catalysed by 5'-nucleotidase: H0264_22425; 5'-nucleotidase: H0264_37585.
  dCMP <=> dCDP. ATP + dCMP <=> ADP + dCDP (R01665, EC 2.7.4.25). Catalysed by CMP/dCMP kinase: H0264_18170.
  Deoxycytidine => Deoxyuridine. Deoxycytidine + H2O <=> Deoxyuridine + Ammonia (R02485, EC 3.5.4.5). Catalysed by cytidine deaminase: H0264_06865.
  dCTP => dUTP. dCTP + H2O <=> dUTP + Ammonia (R02325, EC 3.5.4.13). Catalysed by dCTP deaminase: H0264_00045.
  dTMP => Thymidine. dTMP + H2O <=> Thymidine + Orthophosphate (R01569, EC 3.1.3.5). Catalysed by 5'-nucleotidase: H0264_22425; 5'-nucleotidase: H0264_37585.
  Thymidine <=> Thymine. Thymidine + Orthophosphate <=> Thymine + 2-Deoxy-D-ribose 1-phosphate (R01570, EC 2.4.2.2, 2.4.2.4). Catalysed by thymidine phosphorylase: H0264_06870; purine/pyrimidine-nucleoside phosphorylase: H0264_28025.
  dTTP => dTMP. dTTP + H2O <=> dTMP + Diphosphate (R11323, EC 3.6.1.9, 3.6.1.-). Catalysed by nucleoside triphosphate diphosphatase: H0264_10300; nucleoside triphosphate pyrophosphatase: maf (H0264_07100).
  Inosine => Hypoxanthine. Inosine + H2O <=> Hypoxanthine + D-Ribose (R01770, EC 3.2.2.1). Catalysed by purine nucleosidase: H0264_24720.
  Adenosine <=> AMP. ATP + Adenosine <=> ADP + AMP (R00185, EC 2.7.1.20). Catalysed by adenosine kinase: H0264_15880.
  Adenosine => Adenine. Adenosine + H2O <=> Adenine + D-Ribose (R01245, EC 3.2.2.1). Catalysed by purine nucleosidase: H0264_24720.
  Adenosine <=> Adenine. Adenosine + Orthophosphate <=> Adenine + alpha-D-Ribose 1-phosphate (R01561, EC 2.4.2.1). Catalysed by purine-nucleoside phosphorylase: H0264_06930; purine-nucleoside/S-methyl-5'-thioadenosine phosphorylase / adenosine deaminase: pgeF; purine/pyrimidine-nucleoside phosphorylase: H0264_28025.
  Xanthine => Xanthosine 5'-phosphate. Xanthosine 5'-phosphate + Diphosphate <=> Xanthine + 5-Phospho-alpha-D-ribose 1-diphosphate (R02142, EC 2.4.2.8). Catalysed by hypoxanthine phosphoribosyltransferase: hpt.
  Xanthosine 5'-phosphate => Xanthosine. Xanthosine 5'-phosphate + H2O <=> Xanthosine + Orthophosphate (R02719, EC 3.1.3.5). Catalysed by 5'-nucleotidase: H0264_22425; 5'-nucleotidase: H0264_37585.
  Xanthosine => Xanthine. Xanthosine + H2O <=> Xanthine + D-Ribose (R02143, EC 3.2.2.1). Catalysed by purine nucleosidase: H0264_24720.
  Xanthosine <=> Xanthine. Xanthosine + Orthophosphate <=> Xanthine + alpha-D-Ribose 1-phosphate (R02297, EC 2.4.2.1). Catalysed by purine-nucleoside phosphorylase: H0264_06930; purine/pyrimidine-nucleoside phosphorylase: H0264_28025.
  ATP => AMP. ATP + H2O <=> AMP + Diphosphate (R00087, EC 3.6.1.9). Catalysed by nucleoside triphosphate diphosphatase: H0264_10300.
  GTP => GMP. GTP + H2O <=> GMP + Diphosphate (R00426, EC 3.6.1.9). Catalysed by nucleoside triphosphate diphosphatase: H0264_10300.
  UTP => UMP. UTP + H2O <=> UMP + Diphosphate (R00662, EC 3.6.1.9, 3.6.1.-). Catalysed by nucleoside triphosphate diphosphatase: H0264_10300; nucleoside triphosphate pyrophosphatase: maf.
  CTP => CMP. CTP + H2O <=> CMP + Diphosphate (R00515, EC 3.6.1.9, 3.6.1.-). Catalysed by nucleoside triphosphate diphosphatase: H0264_10300; nucleoside triphosphate pyrophosphatase: maf.
  Guanosine => Guanine. Guanosine + H2O <=> Guanine + D-Ribose (R01677, EC 3.2.2.1). Catalysed by purine nucleosidase: H0264_24720.
  XTP => Xanthosine 5'-phosphate. XTP + H2O <=> Xanthosine 5'-phosphate + Diphosphate (R02720, EC 3.6.1.66). Catalysed by XTP/dITP diphosphohydrolase: H0264_36980.
  dIDP <=> dITP. ATP + dIDP <=> ADP + dITP (R03530, EC 2.7.4.6). Catalysed by nucleoside-diphosphate kinase: ndk.
  dITP => 2'-Deoxyinosine 5'-phosphate. dITP + H2O <=> 2'-Deoxyinosine 5'-phosphate + Diphosphate (R03531, EC 3.6.1.66). Catalysed by XTP/dITP diphosphohydrolase: H0264_36980.
  2'-Deoxyinosine 5'-phosphate => Deoxyinosine. 2'-Deoxyinosine 5'-phosphate + H2O <=> Deoxyinosine + Orthophosphate (R12958, EC 3.1.3.5). Catalysed by 5'-nucleotidase: H0264_22425; 5'-nucleotidase: H0264_37585.
  Deoxyinosine <=> Hypoxanthine. Deoxyinosine + Orthophosphate <=> Hypoxanthine + 2-Deoxy-D-ribose 1-phosphate (R02748, EC 2.4.2.1). Catalysed by purine-nucleoside phosphorylase: H0264_06930.
  IDP <=> ITP. ATP + IDP <=> ADP + ITP (R00722, EC 2.7.4.6). Catalysed by nucleoside-diphosphate kinase: ndk.
  dAMP <=> dADP. ATP + dAMP <=> ADP + dADP (R01547, EC 2.7.4.3). Catalysed by adenylate kinase: H0264_05900, H0264_23860, H0264_35675.
  dAMP => Deoxyadenosine. dAMP + H2O <=> Deoxyadenosine + Orthophosphate (R02088, EC 3.1.3.5). Catalysed by 5'-nucleotidase: H0264_22425; 5'-nucleotidase: H0264_37585.
  Deoxyadenosine => Deoxyinosine. Deoxyadenosine + H2O <=> Deoxyinosine + Ammonia (R02556, EC 3.5.4.4). Catalysed by adenosine deaminase: H0264_06880.
  Deoxyadenosine <=> Adenine. Deoxyadenosine + Orthophosphate <=> Adenine + 2-Deoxy-D-ribose 1-phosphate (R02557, EC 2.4.2.1). Catalysed by purine-nucleoside phosphorylase: H0264_06930.

This pathway is Nucleotide metabolism - Nocardia huaxiensis.
KEGG pathway nhu01232
Class: Pathway map

[Modules complete in this genome]
  Adenine ribonucleotide biosynthesis, IMP => ADP,ATP (M00049)
  Guanine ribonucleotide biosynthesis, IMP => GDP,GTP (M00050)
  Pyrimidine ribonucleotide biosynthesis, UMP => UDP/UTP,CDP/CTP (M00052)
  Deoxyribonucleotide biosynthesis, ADP/GDP/CDP/UDP => dATP/dGTP/dCTP/dUTP (M00053)
  Pyrimidine deoxyribonucleotide biosynthesis, UDP => dTTP (M00938)
  Adenine ribonucleotide degradation, AMP => Urate (M00958)
